iJN1462 (nk17111025-hub/ATCC23270-GEM): Aromatic Compound degradation
Organism: Pseudomonas putida KT2440
3 reactions and 3 genes.
The model file names no subsystems; reactions are grouped by the subsystem or pathway that their identifiers have in BiGG, VMH, KEGG or MetaCyc, so a group may be only a fragment of its pathway.

reaction | equation | compartment | EC | gene rule | PMID
Benzyl alcohol dehydrogenase | Benzyl_alcohol + Nicotinamide adenine dinucleotide -> Benzaldehyde + H + Nicotinamide adenine dinucleotide reduced | cytosol | 1.1.1.1, 1.1.1.21, 1.1.1.90 | pWW0_128 | -
Benzaldehyde dehydrogenase | Benzaldehyde + H2O + Nicotinamide adenine dinucleotide -> Benzoate + 2 H + Nicotinamide adenine dinucleotide reduced | cytosol | 1.2.1.28, 1.2.1.29 | pWW0_131 | -
vanillinNAD oxidoreductase 4hbald | 4_Hydroxybenzaldehyde + H2O + Nicotinamide adenine dinucleotide -> 4_Hydroxybenzoate + 2 H + Nicotinamide adenine dinucleotide reduced | cytosol | 1.2.1.28, 1.2.1.64 | vdh [PP_3357] | -

Genes: pWW0_128, pWW0_131, vdh